blankName (SysBioChalmers/Yarrowia_Multifactor): Arachidonic acid metabolism
Organism: Yarrowia lipolytica CLIB122
12 reactions and 1 gene.

1. leukotriene A4 hydrolase
   H2O + leukotriene A4 + 1.00739 prot_Q6C3E5 → (5S,6S)-di-HETE  (cytoplasm)
   Genes: YALI0F00396g

2. leukotriene A4 hydrolase (reversible)
   (5S,6S)-di-HETE + 6.17467 prot_Q6C3E5 → H2O + leukotriene A4  (cytoplasm)
   Genes: YALI0F00396g

3. leukotriene A4 hydrolase
   H2O + leukotriene A4 + 1.00739 prot_Q6C3E5 → Delta(6)-trans,Delta(8)-cis-leukotriene B4  (cytoplasm)
   Genes: YALI0F00396g

4. leukotriene A4 hydrolase (reversible)
   Delta(6)-trans,Delta(8)-cis-leukotriene B4 + 7.92168 prot_Q6C3E5 → H2O + leukotriene A4  (cytoplasm)
   Genes: YALI0F00396g

5. leukotriene A4 hydrolase
   H2O + leukotriene A4 + 1.00739 prot_Q6C3E5 → leukotriene B4  (cytoplasm)
   Genes: YALI0F00396g

6. leukotriene A4 hydrolase (reversible)
   leukotriene B4 + 7.92168 prot_Q6C3E5 → H2O + leukotriene A4  (cytoplasm)
   Genes: YALI0F00396g

7. leukotriene A4 hydrolase
   H2O [nucleus] + leukotriene A4 [nucleus] + 1.00739 prot_Q6C3E5 [cytoplasm] → (5S,6S)-di-HETE [nucleus]
   Genes: YALI0F00396g

8. leukotriene A4 hydrolase (reversible)
   (5S,6S)-di-HETE [nucleus] + 6.17467 prot_Q6C3E5 [cytoplasm] → H2O [nucleus] + leukotriene A4 [nucleus]
   Genes: YALI0F00396g

9. leukotriene A4 hydrolase
   H2O [nucleus] + leukotriene A4 [nucleus] + 1.00739 prot_Q6C3E5 [cytoplasm] → Delta(6)-trans,Delta(8)-cis-leukotriene B4 [nucleus]
   Genes: YALI0F00396g

10. leukotriene A4 hydrolase (reversible)
   Delta(6)-trans,Delta(8)-cis-leukotriene B4 [nucleus] + 7.92168 prot_Q6C3E5 [cytoplasm] → H2O [nucleus] + leukotriene A4 [nucleus]
   Genes: YALI0F00396g

11. leukotriene A4 hydrolase
   H2O [nucleus] + leukotriene A4 [nucleus] + 1.00739 prot_Q6C3E5 [cytoplasm] → leukotriene B4 [nucleus]
   Genes: YALI0F00396g

12. leukotriene A4 hydrolase (reversible)
   leukotriene B4 [nucleus] + 7.92168 prot_Q6C3E5 [cytoplasm] → H2O [nucleus] + leukotriene A4 [nucleus]
   Genes: YALI0F00396g